Glycolysis / Gluconeogenesis in Clostridium sp. CAG:632
Subsystem of 1262830.0 (lanl/friendlyNets), a genome-scale metabolic model of Clostridium sp. CAG:632. It holds 15 reactions and 19 genes.
The model file names no subsystems; reactions are grouped by the subsystem or pathway that their identifiers have in BiGG, VMH, KEGG or MetaCyc, so a group may be only a fragment of its pathway.

1. ATP:oxaloacetate carboxy-lyase (transphosphorylating;phosphoenolpyruvate-forming) (rxn00247_c0), EC 4.1.1.49
   Oxaloacetate + ATP => CO2 + Phosphoenolpyruvate + ADP  (cytosol)
   Genes: CCY58588.1

2. 2-phospho-D-glycerate hydro-lyase (phosphoenolpyruvate-forming) (rxn00459_c0), EC 4.2.1.11
   2-Phospho-D-glycerate <=> H2O + Phosphoenolpyruvate  (cytosol)
   Genes: CCY58855.1 or CCY57618.1

3. Salicin 6-phosphate glucohydrolase (rxn03482_c0), EC 3.2.1.86
   H2O + Salicin-6P => beta-D-Glucose 6-phosphate + Saligenin  (cytosol)
   Genes: CCY59663.1

4. beta-D-Glucose 6-phosphate ketol-isomerase (rxn02380_c0), EC 5.3.1.9
   beta-D-Glucose 6-phosphate <=> D-fructose-6-phosphate  (cytosol)
   Genes: CCY58356.1

5. D-Glyceraldehyde-3-phosphate:NAD+ oxidoreductase(phosphorylating) (rxn00781_c0), EC 1.2.1.12, 1.2.1.59
   Glyceraldehyde3-phosphate + NAD + Phosphate <=> 1,3-Bisphospho-D-glycerate + NADH + H+  (cytosol)
   Genes: CCY58860.1

6. ATP:3-phospho-D-glycerate 1-phosphotransferase (rxn01100_c0), EC 2.7.2.3
   3-Phosphoglycerate + ATP <=> ADP + 1,3-Bisphospho-D-glycerate  (cytosol)
   Genes: CCY58859.1

7. (S)-Lactate:NAD+ oxidoreductase (rxn00499_c0), EC 1.1.1.27
   NAD + L-Lactate <=> NADH + Pyruvate + H+  (cytosol)
   Genes: CCY58263.1

8. ATP:pyruvate 2-O-phosphotransferase (rxn00148_c0), EC 2.7.1.40
   ATP + Pyruvate => ADP + Phosphoenolpyruvate + H+  (cytosol)
   Genes: CCY59750.1

9. pyruvate:thiamin diphosphate acetaldehydetransferase (decarboxylating) (rxn00011_c0), EC 1.2.4.1, 2.2.1.6, 4.1.1.1
   Pyruvate + TPP + H+ => 2-Hydroxyethyl-ThPP + CO2  (cytosol)
   Genes: CCY58233.1 and CCY58690.1

10. rxn00544 (rxn00544_c0), EC 4.1.1.1
   2-Hydroxyethyl-ThPP => TPP + Acetaldehyde  (cytosol)

11. pyruvate:ferredoxin 2-oxidoreductase (CoA-acetylating) (rxn13974_c0), EC 1.2.7.-, 1.2.7.1
   CoA + Pyruvate + 2 Oxidizedferredoxin => CO2 + Acetyl-CoA + H+ + 2 Reducedferredoxin  (cytosol)
   Genes: CCY57672.1 or CCY57673.1 or CCY57671.1 or CCY57670.1

12. D-glyceraldehyde-3-phosphate aldose-ketose-isomerase (rxn00747_c0), EC 5.3.1.1
   Glyceraldehyde3-phosphate <=> Glycerone-phosphate  (cytosol)
   Genes: CCY58858.1

13. Arbutin 6-phosphate glucohydrolase (rxn03481_c0), EC 3.2.1.86
   H2O + Arbutin-6P => Quinol + beta-D-Glucose 6-phosphate  (cytosol)
   Genes: CCY59663.1

14. 2-Phospho-D-glycerate 2,3-phosphomutase (rxn01106_c0), EC 5.4.2.1, 5.4.2.11, 5.4.2.12
   2-Phospho-D-glycerate <=> 3-Phosphoglycerate  (cytosol)
   Genes: CCY58856.1 or CCY59125.1

15. Acetate:CoA ligase (AMP-forming) (rxn00175_c0), EC 6.2.1.1
   ATP + CoA + Acetate => PPi + AMP + Acetyl-CoA + H+  (cytosol)
   Genes: CCY59012.1

Genes: CCY58588.1, CCY59750.1, CCY59663.1, CCY58860.1, CCY58356.1, CCY58263.1, CCY58858.1, CCY58859.1, CCY58856.1, CCY59125.1, CCY58233.1, CCY58690.1, CCY58855.1, CCY57618.1, CCY59012.1, CCY57672.1, CCY57673.1, CCY57671.1, CCY57670.1